One subsystem of SRR9220606.asm1 (Gibbons-Lab/2021_microbiome_course_data), a genome-scale metabolic model of an organism or community that the file does not name: 5 reactions and 6 genes.
The model file names no subsystems; reactions are grouped by the subsystem or pathway that their identifiers have in BiGG, VMH, KEGG or MetaCyc, so a group may be only a fragment of its pathway.

reaction | equation | compartment | EC | gene rule | PMID
Adenosine 5'-phosphosulfate reductase; | Adenosine 5'-phosphosulfate + Reduced thioredoxin => AMP + 2 H+ + Sulfite + Oxidized thioredoxin | cytosol | 1.8.4.10 | k141_575_103 or k141_576_106 or k141_832_72 | -
Adenosine 5  phosphosulfate reductase | Adenosine 5'-phosphosulfate + Glutaredoxin (reduced) => AMP + Glutaredoxin (oxidized) + 2 H+ + Sulfite | cytosol | - | k141_832_80 | -
FMNH2 dependent monooxygenase  pentanesulfonate | Reduced FMN + O2 + Pentanesulfonate => FMN C17H19N4O9P + H2O + H+ + Pentanal + Sulfite | cytosol | - | k141_965_51 | -
FMNH2 dependent monooxygenase | Reduced FMN + O2 + Taurine => Aminoacetaldehyde + FMN C17H19N4O9P + H2O + H+ + Sulfite | cytosol | - | k141_965_51 | -
Aminoacetaldehyde oxidation | Aminoacetaldehyde + H2O + NAD+ <=> Glycine + 2 H+ + NADH | cytosol | - | k141_813_76 | -

Subsystem: Sulfur metabolism